bin21.mdl (vicru93/Community-scale-metabolic-modelling-in-AD): Galactose metabolism
Organism: an organism or community that the file does not name
6 reactions and 12 genes.
The model file names no subsystems; reactions are grouped by the subsystem or pathway that their identifiers have in BiGG, VMH, KEGG or MetaCyc, so a group may be only a fragment of its pathway.

1. UTP:D-Tagatose 6-phosphate 1-phosphotransferase (rxn02316_c0), EC 2.7.1.11
   UTP + D-Tagatose 6-phosphate -> UDP + H+ + D-Tagatose 1,6-biphosphate  (cytosol)
   Genes: bin21.fa_assembly.RAST.CDS.815_mRNA and bin21.fa_assembly.RAST.CDS.815 and bin21.fa_assembly.RAST.CDS.979 and bin21.fa_assembly.RAST.CDS.979_mRNA

2. ATP:D-tagatose-6-phosphate 1-phosphotransferase (rxn02314_c0), EC 2.7.1.11, 2.7.1.56, 2.7.1.144
   ATP + D-Tagatose 6-phosphate <-> ADP + H+ + D-Tagatose 1,6-biphosphate  (cytosol)
   Genes: bin21.fa_assembly.RAST.CDS.815_mRNA and bin21.fa_assembly.RAST.CDS.815 and bin21.fa_assembly.RAST.CDS.979 and bin21.fa_assembly.RAST.CDS.979_mRNA

3. ITP:D-Tagatose 6-phosphate 1-phosphotransferase (rxn02317_c0), EC 2.7.1.11
   ITP + D-Tagatose 6-phosphate <-> H+ + IDP + D-Tagatose 1,6-biphosphate  (cytosol)
   Genes: bin21.fa_assembly.RAST.CDS.815_mRNA and bin21.fa_assembly.RAST.CDS.815 and bin21.fa_assembly.RAST.CDS.979 and bin21.fa_assembly.RAST.CDS.979_mRNA

4. CTP:D-Tagatose 6-phosphate 1-phosphotransferase (rxn02315_c0), EC 2.7.1.11
   CTP + D-Tagatose 6-phosphate -> H+ + CDP + D-Tagatose 1,6-biphosphate  (cytosol)
   Genes: bin21.fa_assembly.RAST.CDS.815_mRNA and bin21.fa_assembly.RAST.CDS.815 and bin21.fa_assembly.RAST.CDS.979 and bin21.fa_assembly.RAST.CDS.979_mRNA

5. UDPglucose 4-epimerase (rxn00214_c0), EC 5.1.3.2
   UDP-glucose <-> UDP-galactose  (cytosol)
   Genes: bin21.fa_assembly.RAST.CDS.164 and bin21.fa_assembly.RAST.CDS.164_mRNA and bin21.fa_assembly.RAST.CDS.1469 and bin21.fa_assembly.RAST.CDS.2283 and bin21.fa_assembly.RAST.CDS.2283_mRNA and bin21.fa_assembly.RAST.CDS.1469_mRNA

6. Lactose galactohydrolase (rxn15230_c0), EC 3.2.1.108, 3.2.1.23
   H2O + LACT <-> Galactose + ALPHA-D-GLUCOSE  (cytosol)
   Genes: bin21.fa_assembly.RAST.CDS.32 and bin21.fa_assembly.RAST.CDS.32_mRNA

Genes: bin21.fa_assembly.RAST.CDS.815_mRNA, bin21.fa_assembly.RAST.CDS.815, bin21.fa_assembly.RAST.CDS.979, bin21.fa_assembly.RAST.CDS.979_mRNA, bin21.fa_assembly.RAST.CDS.164, bin21.fa_assembly.RAST.CDS.164_mRNA, bin21.fa_assembly.RAST.CDS.1469, bin21.fa_assembly.RAST.CDS.2283, bin21.fa_assembly.RAST.CDS.2283_mRNA, bin21.fa_assembly.RAST.CDS.1469_mRNA, bin21.fa_assembly.RAST.CDS.32, bin21.fa_assembly.RAST.CDS.32_mRNA